Urea cycle in Blautia obeum ATCC 29174
Subsystem of AGORA 1.03 Blautia obeum ATCC 29174, a genome-scale metabolic model of Blautia obeum ATCC 29174. It holds 8 reactions and 10 genes.

1. N-acetylglutamate synthase (ACGS), EC 2.3.1.1
   Acetyl-CoA + L-glutamate(1-) => N-acetyl-L-glutamate(2-) + CoA + H+  (cytosol)
   Genes: g.1354.peg.2

2. Acetylornithine deacetylase, reversible (ACODAr)
   N(2)-acetyl-L-ornithine + H2O <=> acetate + Ornithine  (cytosol)
   Genes: g.1354.peg.2833

3. L Citrulline N5 carbamoyldihydrolase (CITRH)
   L-citrulline + H2O + 2 H+ <=> CO2 + Ammonium + Ornithine  (cytosol)
   Genes: g.1354.peg.2266 or g.1354.peg.2677

4. ornithine carbamoyltransferase (OCBT), EC 2.1.3.3
   Carbamoyl phosphate + Ornithine <=> L-citrulline + H+ + phosphate  (cytosol)
   Genes: g.1354.peg.418 or g.1354.peg.2637

5. Ornithine Decarboxylase (ORNDC), EC 4.1.1.17
   H+ + Ornithine => CO2 + Putrescine  (cytosol)
   Genes: g.1354.peg.775 or g.1354.peg.1009

6. Spermidine Synthase (SPMS), EC 2.5.1.16
   S-Adenosylmethioninamine + Putrescine => 5-Methylthioadenosine + H+ + Spermidine  (cytosol)
   Genes: g.1354.peg.994

7. N-acetyl-g-glutamyl-phosphate reductase (AGPR), EC 1.2.1.38
   2-acetamido-5-oxopentanoate + NADP+ + phosphate <=> N-acetyl-L-gamma-glutamyl phosphate(3-) + H+ + NADPH  (cytosol)
   Genes: g.1354.peg.563

8. L-Glutamate 5-Semialdehyde Dehydratase (Spontaneous) (G5SADs)
   L-Glutamate 5-semialdehyde => 1-Pyrroline-5-carboxylate + H2O + H+  (cytosol)
   Genes: unknown gene